Exchange and demand reactions in Gemmiger sp. An50
Subsystem of 1965639.0 (lanl/friendlyNets), a genome-scale metabolic model of Gemmiger sp. An50. It holds 86 reactions.

Boundary reactions, extracellular space, both ways: Galactose; L-methionine R-oxide; Pb; L-alanylglycine; ala-L-Thr-L; ala-L-glu-L; Salicin; Cd2+; Cbl; GLUM; D-Fructose; Glycerol-3-phosphate; L-Glutamate; Na+; H+; Ca2+; Cu2+; L-Leucine; D-Mannitol; chromate; Cys-Gly; Ni2+; Maltose; K+; Gly-Met; Phosphate; L-Methionine; Zn2+; ala-L-asp-L; Sucrose; Dulcose; 2-keto-3-deoxygluconate; Gly-Phe; Spermidine; Xylose; D-Methionine; L-Aspartate; N-Acetyl-D-glucosamine; Gly-Cys; Ursin; Putrescine; Gly-Gln; Riboflavin; Sorbitol; Vitamin B12r; D-Mannose; Fe2+; Gly-Tyr; Co2+; L-Methionine S-oxide; Hg2+; Ala-Leu; gly-asp-L; D-Glucose; TRHL; gly-pro-L; Mg; Sulfate; Gly-Leu; L-Isoleucine; BIOT; Vitamin B12; gly-glu-L; Ala-Gln; met-L-ala-L; L-Valine; gly-asn-L; Ala-His; Thiamin; Calomide; Ala-Ala; H2O; fe3; CO2.
Boundary reactions, cytosol, leaves the system: S-Adenosyl-4-methylthio-2-oxobutanoate; Biomass; glycogen(n-1).
Boundary reactions, extracellular space, enters the system: Mn2+; Folate; L-Tryptophan; GSH; Thymidine; Heme; Dephospho-CoA; Cl-; 1,2-Diacyl-sn-glycerol dioctadecanoyl.